One subsystem of 40518.0 (lanl/friendlyNets), a genome-scale metabolic model of Ruminococcus bromii: 3 reactions and 4 genes.
The model file names no subsystems; reactions are grouped by the subsystem or pathway that their identifiers have in BiGG, VMH, KEGG or MetaCyc, so a group may be only a fragment of its pathway.

reaction | equation | compartment | EC | gene rule | PMID
ATP:D-fructose-6-phosphate 1-phosphotransferase | D-fructose-6-phosphate + ATP → D-fructose-1,6-bisphosphate + ADP + H+ | cytosol | 2.7.1.11 | WP_117885741.1 or WP_117519745.1 | -
D-Fructose-1,6-bisphosphate 1-phosphohydrolase | H2O + D-fructose-1,6-bisphosphate → Phosphate + D-fructose-6-phosphate | cytosol | 3.1.3.11 | WP_101070873.1 | -
D-fructose-1,6-bisphosphate D-glyceraldehyde-3-phosphate-lyase (glycerone-phosphate-forming) | D-fructose-1,6-bisphosphate ⇌ Glycerone-phosphate + Glyceraldehyde3-phosphate | cytosol | 4.1.2.13 | fba [WP_101029101.1] | -

Subsystem: Methane metabolism